Glycolysis / Gluconeogenesis in Globicatella sanguinis
Subsystem of 13076.0 (lanl/friendlyNets), a genome-scale metabolic model of Globicatella sanguinis. It holds 17 reactions and 21 genes.
The model file names no subsystems; reactions are grouped by the subsystem or pathway that their identifiers have in BiGG, VMH, KEGG or MetaCyc, so a group may be only a fragment of its pathway.

1. ATP:oxaloacetate carboxy-lyase (transphosphorylating;phosphoenolpyruvate-forming), EC 4.1.1.49
   Oxaloacetate + ATP => CO2 + Phosphoenolpyruvate + ADP  (cytosol)
   Genes: WP_101813298.1

2. 2-phospho-D-glycerate hydro-lyase (phosphoenolpyruvate-forming), EC 4.2.1.11
   2-Phospho-D-glycerate <=> H2O + Phosphoenolpyruvate  (cytosol)
   Genes: WP_066125952.1

3. Salicin 6-phosphate glucohydrolase, EC 3.2.1.86
   H2O + Salicin-6P => beta-D-Glucose 6-phosphate + Saligenin  (cytosol)
   Genes: WP_101813643.1 or WP_257876958.1 or WP_101813639.1 or WP_101813185.1 or WP_101813186.1

4. beta-D-Glucose 6-phosphate ketol-isomerase, EC 5.3.1.9
   beta-D-Glucose 6-phosphate <=> D-fructose-6-phosphate  (cytosol)
   Genes: WP_071408108.1

5. D-Glyceraldehyde-3-phosphate:NAD+ oxidoreductase(phosphorylating), EC 1.2.1.12, 1.2.1.59
   Glyceraldehyde3-phosphate + NAD + Phosphate <=> 1,3-Bisphospho-D-glycerate + NADH + H+  (cytosol)
   Genes: WP_101812897.1

6. ATP:3-phospho-D-glycerate 1-phosphotransferase, EC 2.7.2.3
   ATP + 3-Phosphoglycerate <=> ADP + 1,3-Bisphospho-D-glycerate  (cytosol)
   Genes: WP_071408281.1

7. (S)-Lactate:NAD+ oxidoreductase, EC 1.1.1.27
   NAD + L-Lactate <=> NADH + Pyruvate + H+  (cytosol)
   Genes: WP_066124858.1 or WP_101813782.1

8. ATP:pyruvate 2-O-phosphotransferase, EC 2.7.1.40
   ATP + Pyruvate => ADP + Phosphoenolpyruvate + H+  (cytosol)
   Genes: WP_066124069.1

9. pyruvate:thiamin diphosphate acetaldehydetransferase (decarboxylating), EC 1.2.4.1, 2.2.1.6, 4.1.1.1
   Pyruvate + TPP + H+ => CO2 + 2-Hydroxyethyl-ThPP  (cytosol)
   Genes: WP_101813320.1 and WP_066125238.1

10. 2-(alpha-Hydroxyethyl)thiamine diphosphate:lipoamide, EC 1.2.4.1
   Lipoamide + 2-Hydroxyethyl-ThPP <=> TPP + S-Acetyldihydrolipoamide  (cytosol)
   Genes: WP_101813320.1 and WP_066125238.1

11. acetyl-CoA:enzyme N6-(dihydrolipoyl)lysine S-acetyltransferase, EC 2.3.1.12
   Dihydrolipoamide + Acetyl-CoA <=> CoA + S-Acetyldihydrolipoamide  (cytosol)
   Genes: WP_101813319.1

12. D-glyceraldehyde-3-phosphate aldose-ketose-isomerase, EC 5.3.1.1
   Glyceraldehyde3-phosphate <=> Glycerone-phosphate  (cytosol)
   Genes: WP_066125948.1

13. Arbutin 6-phosphate glucohydrolase, EC 3.2.1.86
   H2O + Arbutin-6P => Quinol + beta-D-Glucose 6-phosphate  (cytosol)
   Genes: WP_101813643.1 or WP_257876958.1 or WP_101813639.1 or WP_101813185.1 or WP_101813186.1

14. 2-Phospho-D-glycerate 2,3-phosphomutase, EC 5.4.2.1, 5.4.2.11, 5.4.2.12
   2-Phospho-D-glycerate <=> 3-Phosphoglycerate  (cytosol)
   Genes: WP_101812896.1

15. Ethanol:NAD+ oxidoreductase, EC 1.1.1.1, 1.1.1.71
   Ethanol + NAD <=> NADH + H+ + Acetaldehyde  (cytosol)
   Genes: WP_071409087.1

16. alpha-D-Glucose 1-phosphate 1,6-phosphomutase, EC 5.4.2.2, 5.4.2.5
   Glucose-1-phosphate <=> D-glucose-6-phosphate  (cytosol)
   Genes: WP_101813038.1

17. D-glucose 1-epimerase, EC 5.1.3.3
   D-Glucose <=> beta-D-Glucose  (cytosol)
   Genes: WP_066124928.1

Genes: WP_101813298.1, WP_101813320.1, WP_066125238.1, WP_066124069.1, WP_101813643.1, WP_257876958.1, WP_101813639.1, WP_101813185.1, WP_101813186.1, WP_101812897.1, WP_071408108.1, WP_066124858.1, WP_101813782.1, WP_066125948.1, WP_101813319.1, WP_071408281.1, WP_101812896.1, WP_071409087.1, WP_066125952.1, WP_101813038.1, WP_066124928.1